One subsystem of Clostridium_sp_M62 (aitorres2/Analysis-of-Metabolic-Interactions-in-a-Synthetic-Consortium-Including-Butyrogenic-Gut-Microbes), a genome-scale metabolic model of an organism or community that the file does not name: 22 reactions and 4 genes.

1. Ethanol:NAD+ oxidoreductase, EC 1.1.1.1
   NAD + Ethanol <=> H+ + NADH + Acetaldehyde  (cytosol)
   Genes: contig_16_146275_145247
   KEGG R00754; MetaNetX MNXR95725

2. Acetaldehyde:NAD+ oxidoreductase, EC 1.2.1.3, 1.1.1.70
   H2O + NAD + Acetaldehyde => 2 H+ + NADH + Acetate  (cytosol)
   Genes: contig_16_146275_145247
   KEGG R00710; MetaNetX MNXR95749

3. 3-aminopropanal:NAD+ oxidoreductase, EC 1.2.1.3, 1.1.1.70
   2 H+ + NADH + beta-Alanine <=> H2O + NAD + 3-Aminopropanal  (cytosol)
   Genes: contig_16_146275_145247
   KEGG R00904; MetaNetX MNXR95748

4. Glycerol:NAD+ oxidoreductase, EC 1.1.1.1
   NAD + Glycerol <=> H+ + NADH + D-Glyceraldehyde  (cytosol)
   Genes: contig_16_146275_145247 or contig_16_248654_247806 or contig_16_252858_252055
   KEGG R01036; MetaNetX MNXR95709

5. Retinol:NAD+ oxidoreductase, EC 1.1.1.1
   NAD + Retinol <=> H+ + NADH + Retinal  (cytosol)
   Genes: contig_16_146275_145247
   KEGG R02124; MetaNetX MNXR103439

6. Propane-1,3-diol:NAD+ 1-oxidoreductase, EC 1.1.1.1
   H+ + NADH + Propanal <=> NAD + Optal  (cytosol)
   Genes: contig_16_146275_145247 or contig_36_100739_99648
   KEGG R02377; MetaNetX MNXR95727

7. Phenylethylalcohol:NAD+ oxidoreductase, EC 1.1.1.1
   NAD + 2-phenylethanol <=> H+ + NADH + alpha-Tolualdehyde  (cytosol)
   Genes: contig_16_146275_145247
   KEGG R02611; MetaNetX MNXR95722

8. 3,4-Dihydroxyphenylacetaldehyde:NAD+ oxidoreductase, EC 1.2.1.3, 1.1.1.70
   H2O + NAD + Protocatechuatealdehyde <=> 2 H+ + NADH + Homoprotocatechuate  (cytosol)
   Genes: contig_16_146275_145247
   KEGG R03300; MetaNetX MNXR94831

9. 4-Hydroxyphenylethanol:NAD+ oxidoreductase, EC 1.1.1.1
   NAD + Tyrosol <=> H+ + NADH + 4-Hydroxyphenylacetaldehyde  (cytosol)
   Genes: contig_16_146275_145247
   KEGG R04304; MetaNetX MNXR108795

10. rxn03282, EC 1.1.1.1
   NAD + 5beta-Cholestane-3alpha,7alpha,26-triol <=> H+ + NADH + 3alpha,7alpha-Dihydroxy-5beta-cholestan-26-al  (cytosol)
   Genes: contig_16_146275_145247
   KEGG R04805; MetaNetX MNXR109129

11. 3,4-Dihydroxyphenylethyleneglycol:NAD+ oxidoreductase, EC 1.1.1.1
   NAD + 3,4-Dihydroxyphenylethyleneglycol <=> H+ + NADH + 3,4-Dihydroxymandelaldehyde  (cytosol)
   Genes: contig_16_146275_145247
   KEGG R04880; MetaNetX MNXR94833

12. 3,4-Dihydroxymandelaldehyde:NAD+ oxidoreductase, EC 1.2.1.3, 1.1.1.70
   H2O + NAD + 3,4-Dihydroxymandelaldehyde <=> 2 H+ + NADH + Dihydroxymandelic acid  (cytosol)
   Genes: contig_16_146275_145247
   KEGG R04882; MetaNetX MNXR109188

13. 3-Methoxy-4-hydroxyphenylglycolaldehyde:NAD+ oxidoreductase, EC 1.2.1.3, 1.1.1.70
   H2O + NAD + 3-Methoxy-4-hydroxyphenylglycolaldehyde <=> 2 H+ + NADH + Vanillylmandelic acid  (cytosol)
   Genes: contig_16_146275_145247
   KEGG R04891; MetaNetX MNXR109196

14. 3-Methylbutanol:NAD(P) oxidoreductase, EC 1.1.1.1
   NAD + Isoamyl alcohol <=> H+ + NADH + 3-Methylbutanal  (cytosol)
   Genes: contig_16_146275_145247
   MetaNetX MNXR95720

15. 1-hydroxymethylnaphthalene:NAD+ oxidoreductase, EC 1.1.1.1
   NAD + 1-Naphthalenemethanol <=> H+ + NADH + 1-Naphthaldehyde  (cytosol)
   Genes: contig_16_146275_145247
   KEGG R06917; MetaNetX MNXR110642

16. (2-naphthyl)methanol:NAD+ oxidoreductase, EC 1.1.1.1
   NAD + (2-Naphthyl)methanol <=> H+ + NADH + 2-Naphthaldehyde  (cytosol)
   Genes: contig_16_146275_145247
   KEGG R06927; MetaNetX MNXR110652

17. Trichloroethanol:NAD+ oxidoreductase, EC 1.1.1.1
   H+ + NADH + Chloral hydrate => H2O + NAD + Trichloroethanol  (cytosol)
   Genes: contig_16_146275_145247
   KEGG R07105; MetaNetX MNXR110813

18. alcophosphamide:NAD+ oxidoreductase, EC 1.1.1.1
   H+ + NADH + Aldophosphamide <=> NAD + Alcophosphamide  (cytosol)
   Genes: contig_16_146275_145247
   KEGG R08281; MetaNetX MNXR111836

19. 2-phenyl-1,3-propanediol monocarbamate:NAD+ oxidoreductase, EC 1.1.1.1
   NAD + 2-Phenyl-1,3-propanediol monocarbamate <=> H+ + NADH + 3-Carbamoyl-2-phenylpropionaldehyde  (cytosol)
   Genes: contig_16_146275_145247
   KEGG R08306; MetaNetX MNXR111858

20. 4-hydroxy-5-phenyltetrahydro-1,3-oxazin-2-one:NAD+ oxidoreductase, EC 1.1.1.1
   NAD + 4-Hydroxy-5-phenyltetrahydro-1,3-oxazin-2-one <=> H+ + NADH + 5-Phenyl-1,3-oxazinane-2,4-dione  (cytosol)
   Genes: contig_16_146275_145247
   KEGG R08310; MetaNetX MNXR111862

21. trans-3-Chloro-2-propene-1-ol:NAD+ oxidoreductase, EC 1.1.1.1
   NAD + trans-3-Chloro-2-propene-1-ol <=> H+ + NADH + 3-Chloroallyl aldehyde  (cytosol)
   Genes: contig_16_146275_145247
   KEGG R05233; MetaNetX MNXR109409

22. cis-3-Chloro-2-propene-1-ol:NAD+ oxidoreductase, EC 1.1.1.1
   NAD + cis-3-Chloro-2-propene-1-ol <=> H+ + NADH + cis-3-Chloroallyl aldehyde  (cytosol)
   Genes: contig_16_146275_145247
   KEGG R05234; MetaNetX MNXR109410

Subsystem: L-tryptophan degradation V (side chain pathway)